# Amino Sugar and Nucleotide Sugar Metabolism II (SMP0428377)

Organism: Paraprevotella clara YIT 11840
Category: Metabolite Pathway / Metabolic
Propagated by homology from SMP0000906

## Description
The synthesis of amino sugars and nucleotide sugars starts with the phosphorylation of N-Acetylmuramic acid (MurNac) through its transport from the periplasmic space to the cytoplasm. Once in the cytoplasm, MurNac and water undergo a reversible reaction through a N-acetylmuramic acid 6-phosphate etherase, producing a D-lactic acid and N-Acetyl-D-Glucosamine 6-phosphate. This latter compound can also be introduced into the cytoplasm through a phosphorylating PTS permase in the inner membrane that allows for the transport of N-Acetyl-D-glucosamine from the periplasmic space. N-Acetyl-D-Glucosamine 6-phosphate can also be obtained from chitin dependent reactions. Chitin is hydrated through a bifunctional chitinase to produce chitobiose. This in turn gets hydrated by a beta-hexosaminidase to produce N-acetyl-D-glucosamine. The latter undergoes an atp dependent phosphorylation leading to the production of N-Acetyl-D-Glucosamine 6-phosphate. N-Acetyl-D-Glucosamine 6-phosphate is then be deacetylated in order to produce Glucosamine 6-phosphate through a N-acetylglucosamine-6-phosphate deacetylase. This compound can either be isomerized or deaminated into Beta-D-fructofuranose 6-phosphate through a glucosamine-fructose-6-phosphate aminotransferase and a glucosamine-6-phosphate deaminase respectively. Glucosamine 6-phosphate undergoes a reversible reaction to glucosamine 1 phosphate through a phosphoglucosamine mutase. This compound is then acetylated through a bifunctional protein glmU to produce a N-Acetyl glucosamine 1-phosphate. N-Acetyl glucosamine 1-phosphate enters the nucleotide sugar synthesis by reacting with UTP and hydrogen ion through a bifunctional protein glmU releasing pyrophosphate and a Uridine diphosphate-N-acetylglucosamine.This compound can either be isomerized into a UDP-N-acetyl-D-mannosamine or undergo a reaction with phosphoenolpyruvic acid through UDP-N-acetylglucosamine 1-carboxyvinyltransferase releasing a phosphate and a UDP-N-Acetyl-alpha-D-glucosamine-enolpyruvate. UDP-N-acetyl-D-mannosamine undergoes a NAD dependent dehydrogenation through a UDP-N-acetyl-D-mannosamine dehydrogenase, releasing NADH, a hydrogen ion and a UDP-N-Acetyl-alpha-D-mannosaminuronate, This compound is then used in the production of enterobacterial common antigens. UDP-N-Acetyl-alpha-D-glucosamine-enolpyruvate is reduced through a NADPH dependent UDP-N-acetylenolpyruvoylglucosamine reductase, releasing a NADP and a UDP-N-acetyl-alpha-D-muramate. This compound is involved in the D-glutamine and D-glutamate metabolism.